Phosphatidylethanolamine Biosynthesis PE(20:3(8Z,11Z,14Z)-O(5,6)/20:0) (SMP0127407, PW129026)

Organism: Homo sapiens
Category: Metabolic

Summary
Phosphatidylethanolamines (PE) are a class of phospholipids that incorporate a phosphoric acid headgroup into a diacylglycerol backbone. They are the second most abundant phospholipid in eukaryotic cell membranes, and contrary to phosphatidylcholine, it is concentrated with phosphatidylserine in the cell membrane's inner leaflet. In Homo sapiens, there exist two phosphatidylethanolamine biosynthesis pathways. In the visualization, all enzymes that are dark green in colour are membrane-localized. The first pathway synthesizes phosphatidylethanolamine from ethanolamine via the Kennedy pathway. First, the cytosol-localized enzyme choline/ethanolamine kinase catalyzes the conversion of choline into phosphocholine. Second, choline-phosphate cytidylyltransferase, localized to the endoplasmic reticulum membrane, catalyzes the conversion of phosphocholine to CDP-choline. Last, choline/ethanolaminephosphotransferase catalyzes phosphatidylcholine biosynthesis from CDP-choline. It requires either magnesium or manganese ions as cofactors. Phosphatidylethanolamine is also synthesized from phosphatidylserine at the mitochondrial inner membrane by phosphatidylserine decarboxylase. Phosphatidylserine, itself, is synthesized using a base-exchange reaction with phosphatidylcholine. This reaction is catalyzed by phosphatidylserine synthase which is located in the endoplasmic reticulum membrane.

Proteins
Choline/ethanolamine kinase (CHKB, Q9Y259); Ethanolamine-phosphate cytidylyltransferase (PCYT2, Q99447); PhosphatidylSerine SYnthase; Choline/EthanolaminePhosphoTransferase

Genes in the diagram
CHKA, PTDSS1, PISD, CEPT1

Metabolites
Adenosine diphosphate; Adenosine triphosphate; Carbon dioxide; CDP-ethanolamine; Choline; Cytidine monophosphate; Cytidine triphosphate; Ethanolamine; Hydrogen Ion; L-Serine; O-Phosphoethanolamine; Phosphatidylcholine; Pyrophosphate

Reactions among these elements
1. Ethanolamine + Adenosine triphosphate => O-Phosphoethanolamine + Adenosine diphosphate + Hydrogen Ion; catalyst: Choline/ethanolamine kinase (CHKA)
2. Cytidine triphosphate + O-Phosphoethanolamine => Pyrophosphate + CDP-ethanolamine; catalyst: Ethanolamine-phosphate cytidylyltransferase (PCYT2)

References
PMID 22791820, PMID 10893425, PMID 19915674, PMID 1618328, PMID 16554811, PMID 15489334, PMID 9083101, PMID 14702039